Pathway: Dioxin degradation - Klebsiella pneumoniae subsp. pneumoniae KPNIH10
KEGG pathway kpc00621
Organism: Klebsiella pneumoniae subsp. pneumoniae KPNIH10 (Prokaryotes > Bacteria > Enterobacteria > Klebsiella)
Derived from the reference map by orthology, which does not show that the pathway is active here.
Class: Metabolism > Xenobiotics biodegradation and metabolism

Dioxins and dioxin-like compounds, including PCDDs, PCDFs and PCBs, are persistent organic pollutants (POPs) that are resistant to environmental degradation. However, POPs can be degraded by certain microorganisms with acquisition of a novel set of enzymes, such as biphenyl degradation by Paraburkholderia xenovorans LB400 involving four novel enzymes encoded in operon-like structures. DDT, another POP, and carbazol are also known to be degraded in similar pathways.

Reactions
* 2-Hydroxy-2,4-pentadienoate => 4-Hydroxy-2-oxopentanoate. 2-Hydroxy-2,4-pentadienoate + H2O <=> 4-Hydroxy-2-oxopentanoate (R02601, EC 4.2.1.80). Catalysed by 2-keto-4-pentenoate hydratase: KPNIH10_15310.
* 4-Hydroxy-2-oxopentanoate => Pyruvate + Acetaldehyde. Acetaldehyde + Pyruvate <=> 4-Hydroxy-2-oxopentanoate (R00750, EC 4.1.3.39). Catalysed by 4-hydroxy 2-oxovalerate aldolase: KPNIH10_15300.
* Acetaldehyde => Acetyl-CoA. Acetaldehyde + CoA + NAD+ <=> Acetyl-CoA + NADH + H+ (R00228, EC 1.2.1.10). Catalysed by acetaldehyde dehydrogenase: KPNIH10_15305.
* 2-Hydroxymuconate <=> gamma-Oxalocrotonate (R03966, EC 5.3.2.6). Catalysed by 4-oxalocrotonate tautomerase: KPNIH10_14160.
